The Consensus Genome-Scale Metabolic Model of Yeast (hongzhonglu/digital_cell_course): Transport [c, vm]
Organism: Saccharomyces cerevisiae S288C
14 reactions and 1 gene.

- H2O [cytoplasm] ⇌ H2O [vacuolar membrane]. H2O transport, cytoplasm-vacuolar membrane, no gene assigned.
- phosphate [cytoplasm] ⇌ phosphate [vacuolar membrane]. phosphate transport, cytoplasm-vacuolar membrane, encoded by PHO91 [YNR013C].
- H+ [cytoplasm] ⇌ H+ [vacuolar membrane]. H+ transport, cytoplasm-vacuolar membrane, no gene assigned.
- ATP [cytoplasm] ⇌ ATP [vacuolar membrane]. ATP transport, cytoplasm-vacuolar membrane, no gene assigned.
- ADP [cytoplasm] ⇌ ADP [vacuolar membrane]. ADP transport, cytoplasm-vacuolar membrane, no gene assigned.
- CO2 [cytoplasm] ⇌ CO2 [vacuolar membrane]. carbon dioxide transport, cytoplasm-vacuolar membrane, no gene assigned.
- 1-phosphatidyl-1D-myo-inositol 3,5-bisphosphate (1-16:0, 2-16:1) [vacuolar membrane] ⇌ 1-phosphatidyl-1D-myo-inositol 3,5-bisphosphate (1-16:0, 2-16:1) [cytoplasm]. 1-phosphatidyl-1D-myo-inositol 3,5-bisphosphate (1-16:0, 2-16:1) transport, vacuolar membrane-cytoplasm, no gene assigned.
- 1-phosphatidyl-1D-myo-inositol 3,5-bisphosphate (1-16:1, 2-16:1) [vacuolar membrane] ⇌ 1-phosphatidyl-1D-myo-inositol 3,5-bisphosphate (1-16:1, 2-16:1) [cytoplasm]. 1-phosphatidyl-1D-myo-inositol 3,5-bisphosphate (1-16:1, 2-16:1) transport, vacuolar membrane-cytoplasm, no gene assigned.
- 1-phosphatidyl-1D-myo-inositol 3,5-bisphosphate (1-18:0, 2-16:1) [vacuolar membrane] ⇌ 1-phosphatidyl-1D-myo-inositol 3,5-bisphosphate (1-18:0, 2-16:1) [cytoplasm]. 1-phosphatidyl-1D-myo-inositol 3,5-bisphosphate (1-18:0, 2-16:1) transport, vacuolar membrane-cytoplasm, no gene assigned.
- 1-phosphatidyl-1D-myo-inositol 3,5-bisphosphate (1-18:1, 2-16:1) [vacuolar membrane] ⇌ 1-phosphatidyl-1D-myo-inositol 3,5-bisphosphate (1-18:1, 2-16:1) [cytoplasm]. 1-phosphatidyl-1D-myo-inositol 3,5-bisphosphate (1-18:1, 2-16:1) transport, vacuolar membrane-cytoplasm, no gene assigned.
- 1-phosphatidyl-1D-myo-inositol 3,5-bisphosphate (1-16:0, 2-18:1) [vacuolar membrane] ⇌ 1-phosphatidyl-1D-myo-inositol 3,5-bisphosphate (1-16:0, 2-18:1) [cytoplasm]. 1-phosphatidyl-1D-myo-inositol 3,5-bisphosphate (1-16:0, 2-18:1) transport, vacuolar membrane-cytoplasm, no gene assigned.
- 1-phosphatidyl-1D-myo-inositol 3,5-bisphosphate (1-16:1, 2-18:1) [vacuolar membrane] ⇌ 1-phosphatidyl-1D-myo-inositol 3,5-bisphosphate (1-16:1, 2-18:1) [cytoplasm]. 1-phosphatidyl-1D-myo-inositol 3,5-bisphosphate (1-16:1, 2-18:1) transport, vacuolar membrane-cytoplasm, no gene assigned.
- 1-phosphatidyl-1D-myo-inositol 3,5-bisphosphate (1-18:0, 2-18:1) [vacuolar membrane] ⇌ 1-phosphatidyl-1D-myo-inositol 3,5-bisphosphate (1-18:0, 2-18:1) [cytoplasm]. 1-phosphatidyl-1D-myo-inositol 3,5-bisphosphate (1-18:0, 2-18:1) transport, vacuolar membrane-cytoplasm, no gene assigned.
- 1-phosphatidyl-1D-myo-inositol 3,5-bisphosphate (1-18:1, 2-18:1) [vacuolar membrane] ⇌ 1-phosphatidyl-1D-myo-inositol 3,5-bisphosphate (1-18:1, 2-18:1) [cytoplasm]. 1-phosphatidyl-1D-myo-inositol 3,5-bisphosphate (1-18:1, 2-18:1) transport, vacuolar membrane-cytoplasm, no gene assigned.